Model Exported from COBRA Toolbox (emilpaulitz/PCM): Oxidative phosphate pentose cycle
Organism: Arabidopsis thaliana
8 reactions and 11 genes.

reaction | equation | compartment | EC | gene rule | PMID
R02739: alpha-D-Glucose 6-phosphate ketol-isomerase | alpha-D-Glucose 6-phosphate <-> 2 H+, proton + beta-D-glucose 6-phosphate | chloroplast | 5.3.1.9, 5.1.3.15 | PGI1 [At4g24620] | -
R06861: D-xylulose-5-phosphate:thiamin diphosphate glycolaldehydetransferase; | ThPP, Thiamine pyrophosphate + 2 H+, proton + Xylulose 5-phosphate <-> Glyceraldehyde 3-phosphate + alpha,beta-Dihydroxyethyl-TPP | chloroplast | 2.2.1.1 | AT2G45290 [At2g45290] or AT3G60750 [At3g60750] | -
R08575: sedoheptulose-7-phosphate:D-glyceraldehyde-3-phosphate glyceronetransferase | 2 H+, proton + Glyceraldehyde 3-phosphate + Sedoheptulose 7-phosphate <-> D-Fructose 6-phosphate + Erythrose 4-phosphate | chloroplast | 2.2.1.2 | TRA2 [At5g13420] | -
R02740: alpha-D-Glucose 6-phosphate ketol-isomerase | alpha-D-Glucose 6-phosphate <-> D-Fructose 6-phosphate | chloroplast | 5.3.1.9 | PGI1 [At4g24620] | -
R06863: D-sedoheptulose-7-phosphate:thiamin diphosphate glycolaldehydetransferase | ThPP, Thiamine pyrophosphate + 2 H+, proton + Sedoheptulose 7-phosphate <-> D-Ribose 5-phosphate + alpha,beta-Dihydroxyethyl-TPP | chloroplast | 2.2.1.1 | AT2G45290 [At2g45290] or AT3G60750 [At3g60750] | -
R01056: D-ribose-5-phosphate aldose-ketose-isomerase | D-Ribose 5-phosphate <-> Ribulose 5-phosphate | chloroplast | 5.3.1.6 | EMB3119 [At3g04790] or AT5G44520 [At5g44520] | -
R01529: D-Ribulose-5-phosphate 3-epimerase | Ribulose 5-phosphate <-> Xylulose 5-phosphate | chloroplast | 5.1.3.1 | RPE [At5g61410] | -
R02736: beta-D-glucose-6-phosphate:NADP+ 1-oxoreductase | NADP+ + beta-D-glucose 6-phosphate -> NADPH + H+, proton + Glucono-delta-lactone-6-phosphate | chloroplast | 1.1.1.49 | G6PD4 [At1g09420] or G6PD3 [At1g24280] or G6PD2 [At5g13110] or G6PD1 [At5g35790] | -